328814.0 (lanl/friendlyNets): Lipopolysaccharide biosynthesis
Organism: Alistipes shahii
19 reactions and 13 genes.
The model file names no subsystems; reactions are grouped by the subsystem or pathway that their identifiers have in BiGG, VMH, KEGG or MetaCyc, so a group may be only a fragment of its pathway.

reaction | equation | compartment | EC | gene rule | PMID
rxn02331_c0: phosphoenolpyruvate:D-arabinose-5-phosphate C-(1-carboxyvinyl)transferase (phosphate-hydrolysing, 2-carboxy-2-oxoethyl-forming) | H2O + Phosphoenolpyruvate + D-Arabinose5-phosphate -> 3-Deoxy-D-manno-octulosonate8-phosphate + Phosphate | cytosol | 2.5.1.55, 4.1.2.16 | WP_022061465.1 | -
rxn02404_c0: 3-Deoxy-D-manno-octulosonate-8-phosphate 8-phosphohydrolase | H2O + 3-Deoxy-D-manno-octulosonate8-phosphate -> KDO + Phosphate | cytosol | 3.1.3.45 | WP_022061091.1 | -
rxn02405_c0: CTP:3-deoxy-D-manno-octulosonate cytidylyltransferase | CTP + KDO -> CMP-KDO + PPi + H+ | cytosol | 2.7.7.38 | WP_149887083.1 | -
rxn03439_c0: CMP-3-deoxy-D-manno-oct-2-ulosonate:(KDO)-lipid IVA 3-deoxy-D-manno-oct-2-ulosonate transferase | KDO-lipid IV(A) + CMP-KDO <-> CMP + H+ + kdo2-lipid iva | cytosol | 2.4.99.13 | WP_149887453.1 | -
rxn06865_c0: Endotoxin Synthesis (lauroyl transferase) | kdo2-lipid iva + Dodecanoyl-ACP -> Lauroyl-KDO2-lipid IV(A) + ACP | cytosol | 2.3.1.-, 2.3.1.241 | WP_022061511.1 | -
rxn06848_c0: Endotoxin Synthesis (myristoyl transferase) | Lauroyl-KDO2-lipid IV(A) + Myristoyl-ACP -> kdo2-lipid a + ACP | cytosol | 2.3.1.- | - | -
rxn03182_c0: CMP-3-deoxy-D-manno-oct-2-ulosonate:lipid IVA 3-deoxy-D-manno-oct-2-ulosonate transferase | CMP-KDO + Lipid IV(A) <-> CMP + H+ + KDO-lipid IV(A) | cytosol | 2.4.99.12 | WP_149887453.1 | -
rxn06729_c0: (R)-3-Hydroxytetradecanoly-[acyl-carrier-protein]:UDP-N-acetyl-glucosamine 3-O-(3-hydroxytetradecanoyl)transferase | UDP-N-acetylglucosamine + H+ + HMA -> UDP-3-O-(beta-hydroxymyristoyl)-N-acetylglucosamine + ACP | cytosol | 2.3.1.129 | WP_015546678.1 or WP_149887842.1 | -
rxn03146_c0: UDP-3-O-[(3R)-3-hydroxymyristoyl]-N-acetylglucosamine amidohydrolase | UDP-3-O-(beta-hydroxymyristoyl)-N-acetylglucosamine + H2O <-> Acetate + UDP-3-O-(beta-hydroxymyristoyl)-D-glucosamine | cytosol | 3.5.1.108 | WP_015545756.1 | -
rxn06723_c0: (3R)-3-hydroxymyristoyl-[acyl-carrier protein]:UDP-3-O-[(3R)-3-hydroxymyristoyl]-alpha-D-glucosamine N-acetyltransferase | UDP-3-O-(beta-hydroxymyristoyl)-D-glucosamine + HMA -> UDP-2,3-bis(3-hydroxytetradecanoyl)glucosamine + ACP | cytosol | 2.3.1.191 | WP_044054509.1 | -
rxn03159_c0: UDP-2,3-bis(3-hydroxytetradecanoyl)glucosamine:2,3-bis-(3-hydroxytetradecanoyl)-alpha-D-glucosaminyl-1-phosphate 2,3-bis(3-hydroxytetradecanoyl)-glucosaminyltransferase | UDP-2,3-bis(3-hydroxytetradecanoyl)glucosamine + Lipid X <-> UDP + Lipid A disaccharide | cytosol | 2.4.1.182 | WP_138265775.1 | -
rxn03181_c0: ATP:2,3,2',3'-tetrakis(3-hydroxytetradecanoyl)-D-glucosaminyl-beta-D-1,6-glucosaminyl-alpha-phosphate 4-O'-phosphotransferase | Lipid A disaccharide + ATP -> Lipid IV(A) + ADP + H+ | cytosol | 2.7.1.130 | WP_015547238.1 | -
rxn03130_c0: UDP-2,3-bis[(3R)-3-hydroxymyristoyl]-alpha-D-glucosamine 2,3-bis[(3R)-3-hydroxymyristoyl]-beta-D-glucosaminyl 1-phosphate phosphohydrolase | H2O + UDP-2,3-bis(3-hydroxytetradecanoyl)glucosamine -> 2 H+ + UMP + Lipid X | cytosol | 3.6.1.54 | WP_015547658.1 | -
rxn16612_c0: ATP:D-glycero-alpha-D-manno-heptose 7-phosphate 1-phosphotransferase | (5R)-5-[(1R)-1-hydroxy-2-(phosphonatooxy)ethyl]-alpha-D-lyxopyranose + ATP -> (5R)-5-[(1R)-1-hydroxy-2-(phosphonatooxy)ethyl]-1-O-phosphonato-alpha-D-lyxopyranose + ADP + H+ | cytosol | 2.7.1.168 | WP_149887994.1 | -
rxn03917_c0: D-glycero-beta-D-manno-heptose-7-phosphate aldose-ketose-isomerase | Sedoheptulose7-phosphate -> D-Glycero-D-manno-heptose7-phosphate | cytosol | 5.3.1.28 | - | -
rxn03918_c0: ATP:D-glycero-beta-D-manno-heptose 7-phosphate 1-phosphotransferase | D-Glycero-D-manno-heptose7-phosphate + ATP -> D-Glycero-D-manno-heptose1-7-bisphosphate + ADP + H+ | cytosol | 2.7.1.167 | - | -
rxn03919_c0: D-glycero-beta-D-manno-heptose 1,7-bisphosphate 7-phosphohydrolase | H2O + D-Glycero-D-manno-heptose1-7-bisphosphate -> D-Glycero-D-manno-heptose1-phosphate + Phosphate | cytosol | 3.1.3.82 | - | -
rxn03916_c0: ATP:D-glycero-beta-D-manno-heptose 1-phosphate adenylyltransferase | ATP + D-Glycero-D-manno-heptose1-phosphate -> ADP-D-glycero-D-manno-heptose + PPi | cytosol | 2.7.7.70 | - | -
rxn03511_c0: ADP-D-glycero-D-manno-heptose 6-epimerase | ADP-D-glycero-D-manno-heptose -> ADP-L-glycero-D-manno-heptose | cytosol | 5.1.3.20 | - | -